Lactobacillus plantarum strain FlyG10.1.5 (Tjmoutinho/Lactobacillus): Glycerolipid metabolism
Organism: Lactiplantibacillus plantarum
4 reactions and 10 genes.
The model file names no subsystems; reactions are grouped by the subsystem or pathway that their identifiers have in BiGG, VMH, KEGG or MetaCyc, so a group may be only a fragment of its pathway.

reaction | equation | compartment | EC | gene rule | PMID
ATP:glycerol 3-phosphotransferase | ATP + Glycerol <=> ADP + H+ + Glycerol-3-phosphate | cytosol | 2.7.1.30 | 1590_._607_._peg_._2280 or 1590_._607_._peg_._2935 | -
Glycerol:NAD+ oxidoreductase | NAD + Glycerol <=> NADH + H+ + D-Glyceraldehyde | cytosol | 1.1.1.-, 1.1.1.1, 1.1.1.21 | 1590_._607_._peg_._1580 or 1590_._607_._peg_._1682 or 1590_._607_._peg_._3200 or 1590_._607_._peg_._362 or 1590_._607_._peg_._39 | -
D-Glyceraldehyde:NAD+ oxidoreductase | H2O + NAD + D-Glyceraldehyde => NADH + 2 H+ + Glycerate | cytosol | 1.2.1.3 | 1590_._607_._peg_._297 | -
propane-1,3-diol:NAD+ 1-oxidoreductase | NAD + 1,3-Propanediol <=> NADH + H+ + 3-Hydroxypropanal | cytosol | 1.1.1.202 | (1590_._607_._peg_._1685 or 1590_._607_._peg_._1686) or (1590_._607_._peg_._1685 or 1590_._607_._peg_._1686) | -

Genes: 1590_._607_._peg_._2280, 1590_._607_._peg_._2935, 1590_._607_._peg_._1580, 1590_._607_._peg_._1682, 1590_._607_._peg_._3200, 1590_._607_._peg_._362, 1590_._607_._peg_._39, 1590_._607_._peg_._1685, 1590_._607_._peg_._1686, 1590_._607_._peg_._297